One subsystem of blankName (QuantitativeBiology/ai-hackathon-humangem), a genome-scale metabolic model of Homo sapiens: 18 reactions and 13 genes.

- FAD + linoleoyl-CoA -> FADH2 + trans,cis,cis-2,9,12-octadecatrienoyl-CoA in the mitochondria. MAR03275 (EC 1.3.8.7, 1.3.8.8, 1.3.8.9, 1.3.99.-), encoded by ACADVL or ACADL or ACADM or ACAD9. PMID 8973539, 10407780, 11356167. Harpers illustrated Biochemistry (2009) 28th edition page 242, ISBN:9781282335806
- H2O + trans,cis,cis-2,9,12-octadecatrienoyl-CoA -> (3S)-3-hydroxylinoleoyl-CoA in the mitochondria. MAR03277 (EC 4.2.1.17), encoded by HADHA. PMID 9920399, 10407780, 7923814, 9568246. Harpers illustrated Biochemistry (2009) 28th edition page 242, ISBN:9781282335806
- (3S)-3-hydroxylinoleoyl-CoA + NAD+ -> 3-oxolinoleoyl-CoA + H+ + NADH in the mitochondria. MAR03278 (EC 1.1.1.35, 1.1.1.211), encoded by HSD17B10 and HADHA and HADH. PMID 7846063. Harpers illustrated Biochemistry (2009) 28th edition page 242, ISBN:9781282335806
- 3-oxolinoleoyl-CoA + CoA -> acetyl-CoA + cis,cis-palmito-7,10-dienoyl-CoA in the mitochondria. MAR03279 (EC 2.3.1.16, 1.1.1.211), encoded by HADHA and HADHB and ACAA2. PMID 10407780, 9920399, 7923814, 9568246. Harpers illustrated Biochemistry (2009) 28th edition page 242, ISBN:9781282335806
- cis,cis-palmito-7,10-dienoyl-CoA + FAD -> FADH2 + trans,cis,cis-2,7,10-hexadecatrienoyl-CoA in the mitochondria. MAR03280 (EC 1.3.8.7, 1.3.8.8, 1.3.8.9, 1.3.99.-), encoded by ACADVL or ACADL or ACADM or ACAD9. PMID 8973539, 10407780, 11356167.
- H2O + trans,cis,cis-2,7,10-hexadecatrienoyl-CoA -> (3S)-3-hydroxy-cis,cis-palmito-7,10-dienoyl-CoA in the mitochondria. MAR03281 (EC 4.2.1.17), encoded by HADHA. PMID 9920399, 9568246, 7923814, 10407780, 7775433, 10407780.
- (3S)-3-hydroxy-cis,cis-palmito-7,10-dienoyl-CoA + NAD+ -> 3-oxo-cis,cis-7,10-hexadecadienoyl-CoA + H+ + NADH in the mitochondria. MAR03282 (EC 1.1.1.35, 1.1.1.211), encoded by HSD17B10 and HADHA and HADH. PMID 10407780, 7775433.
- 3-oxo-cis,cis-7,10-hexadecadienoyl-CoA + CoA -> acetyl-CoA + cis,cis-myristo-5,8-dienoyl-CoA in the mitochondria. MAR03283 (EC 2.3.1.16, 1.1.1.211), encoded by HADHA and HADHB and ACAA2. PMID 10407780, 9568246, 7923814, 9920399, 7775433, 10407780.
- cis,cis-myristo-5,8-dienoyl-CoA + FAD -> FADH2 + trans-2-cis,cis-5,8-tetradecatrienoyl-CoA in the mitochondria. MAR03284 (EC 1.3.8.7, 1.3.8.8, 1.3.8.9, 1.3.99.-), encoded by ACADVL or ACADL or ACADM or ACAD9. PMID 8973539, 10407780, 11356167.
- H2O + trans-2-cis,cis-5,8-tetradecatrienoyl-CoA -> 3(S)-hydroxy-(5Z,8Z)-tetradecadienoyl-CoA in the mitochondria. MAR03285 (EC 4.2.1.17), encoded by HADHA.
- 3(S)-hydroxy-(5Z,8Z)-tetradecadienoyl-CoA + NAD+ -> 3-oxo-cis,cis-5,8-tetradecadienoyl-CoA + H+ + NADH in the mitochondria. MAR03286 (EC 1.1.1.35, 1.1.1.211), encoded by HSD17B10 and HADHA and HADH.
- 3-oxo-cis,cis-5,8-tetradecadienoyl-CoA + CoA -> acetyl-CoA + cis,cis-3,6-dodecadienoyl-CoA in the mitochondria. MAR03287 (EC 2.3.1.16, 1.1.1.211), encoded by HADHA and HADHB and ACAA2.
- cis,cis-3,6-dodecadienoyl-CoA -> trans,cis-lauro-2,6-dienoyl-CoA in the mitochondria. cis,cis-3,6-Dodecadienoyl-CoA delta3-cis-delta2-trans-isomerase (EC 5.3.3.8, 5.3.3.-), encoded by ECH1 or ECI1 or ECI2. PMID 10407780.
- H2O + trans,cis-lauro-2,6-dienoyl-CoA -> (3S)-3-hydroxydodec-cis-6-enoyl-CoA in the mitochondria. MAR03290 (EC 4.2.1.17), encoded by HADHA or ECHS1. PMID 9920399, 10407780, 7923814, 9568246.
- (3S)-3-hydroxydodec-cis-6-enoyl-CoA + NAD+ -> 3-oxolaur-6-cis-enoyl-CoA + H+ + NADH in the mitochondria. MAR03292 (EC 1.1.1.35, 1.1.1.211), encoded by HSD17B10 and HADHA and HADH.
- 3-oxolaur-6-cis-enoyl-CoA + CoA -> 4-cis-decenoyl-CoA + acetyl-CoA in the mitochondria. MAR03293 (EC 2.3.1.16, 1.1.1.211), encoded by HADHA and HADHB and ACAA2. PMID 7923814, 9920399, 10407780, 9568246.
- 4-cis-decenoyl-CoA + FAD -> 2-trans-4-cis-decadienoyl-CoA + FADH2 in the mitochondria. MAR03294 (EC 1.3.8.7, 1.3.8.8, 1.3.8.9, 1.3.99.-), encoded by ACADVL or ACADL or ACADM or ACAD9. PMID 8973539, 10407780, 11356167.
- (2E)-decenoyl-CoA <-> trans-3-decenoyl-CoA in the mitochondria. MAR03298 (EC 5.3.3.8), encoded by ECI1 or ECI2. PMID 11356164, 7775433.

Genes: ACADVL, ACADL, ACADM, ACAD9, HADHA, HSD17B10, HADH, HADHB, ACAA2, ECH1, ECI1, ECI2, ECHS1

Subsystem: Beta oxidation of di-unsaturated fatty acids (n-6) (mitochondrial)